Path2Models BMID000000141614: Nicotinate and nicotinamide metabolism
Organism: Acetobacter pasteurianus IFO 3283-22
13 reactions and 13 genes.
The model assigns no subsystems; reactions are grouped by the KEGG pathway of their KEGG reaction, so a group may be only a fragment of its pathway. Arrows are two-way because the pipeline did not curate directions.

reaction | equation | compartment | EC | gene rule | PMID
MNXR3385_i: Maleate cis-trans-isomerase | fumarate(2-) <=> maleate(2-) | intracellular | 5.2.1.1 | APA22_23730 | -
MNXR55871_i: glycerone phosphate:iminosuccinate alkyltransferase (cyclizing) | Iminoaspartate + glycerone phosphate <=> 2 H2O + quinolinate(2-) + phosphate | intracellular | 2.5.1.72 | APA22_20500 | -
MNXR55770_i: Nicotinate-nucleotide:pyrophosphate phosphoribosyltransferase (carboxylating) | 2 H(+) + 5-phosphoribosyl diphosphate + quinolinate(2-) <=> diphosphate(3-) + CO(2) + nicotinate beta-D-ribonucleotide | intracellular | 2.4.2.19 | APA22_20490 | -
MNXR285_i: 6-hydroxynicotinate,NADH:oxygen oxidoreductase (3-hydroxylating, decarboxylating) | 2 H(+) + NADH(2-) + dioxygen + 6-hydroxynicotinate <=> CO(2) + H2O + NAD(+) + pyridine-2,5-diol | intracellular | 1.14.13.114 | APA22_23790 | -
MNXR33034_i: Deamido-NAD+:L-glutamine amido-ligase (AMP-forming) | H2O + ATP + deamido-NAD(2-) + L-glutamine zwitterion <=> H(+) + diphosphate(3-) + AMP + NAD(+) + L-glutamate | intracellular | 6.3.1.5, 6.3.5.1 | APA22_26510 | -
MNXR3827_i: ATP:nicotinamide-nucleotide adenylyltransferase | H(+) + ATP + beta-nicotinamide D-ribonucleotide <=> diphosphate(3-) + NAD(+) | intracellular | 2.7.7.1, 2.7.7.18 | APA22_03750 | -
MNXR3759_i: ATP:NAD+ 2'-phosphotransferase | H(+) + NADP(+) + ADP <=> ATP + NAD(+) | intracellular | 2.7.1.23 | APA22_19720 or APA22_00260 or APA22_00270 or APA22_00280 | -
MNXR3771_i: NADPH:NAD+ oxidoreductase | NADPH + NAD(+) <=> NADH(2-) + NADP(+) | intracellular | 1.6.1.1, 1.6.1.2 | APA22_00260 or APA22_00270 or APA22_00280 or APA22_19720 | -
MNXR3769_i: deamido-NAD+:ammonia ligase (AMP-forming) | H(+) + diphosphate(3-) + AMP + NAD(+) <=> NH4(+) + ATP + deamido-NAD(2-) | intracellular | 6.3.1.5, 6.3.5.1 | APA22_26510 | -
MNXR3836_i: ATP:nicotinamide-nucleotide adenylyltransferase | H(+) + nicotinate beta-D-ribonucleotide + ATP <=> diphosphate(3-) + deamido-NAD(2-) | intracellular | 2.7.7.1, 2.7.7.18 | APA22_03750 | -
MNXR55749_i: Nicotinate D-ribonucleotide:diphosphate phosphoribosyltransferase | H(+) + nicotinate + 5-phosphoribosyl diphosphate <=> diphosphate(3-) + nicotinate beta-D-ribonucleotide | intracellular | 2.4.2.11 | APA22_19160 | -
MNXR3835_i: Nicotinamide amidohydrolase | H2O + nicotinamide <=> NH4(+) + nicotinate | intracellular | 3.5.1.19 | APA22_19190 | -
MNXR3811_i: N-formylmaleamic acid amidohydrolase | H2O + N-formylmaleamate <=> H(+) + formate + maleamate | intracellular | 3.5.1.106 | APA22_23740 | -

Genes: APA22_23730, APA22_20500, APA22_20490, APA22_23790, APA22_03750, APA22_26510, APA22_19160, APA22_19190, APA22_19720, APA22_00260, APA22_00270, APA22_00280, APA22_23740